Monoterpenoid biosynthesis in an organism or community that the file does not name
Subsystem of 645462.3.PATRIC.KEGGprot.bhi (csbl/cdifficile_diet_interactions), a genome-scale metabolic model of an organism or community that the file does not name. It holds 4 reactions and 1 gene.
The model file names no subsystems; reactions are grouped by the subsystem or pathway that their identifiers have in BiGG, VMH, KEGG or MetaCyc, so a group may be only a fragment of its pathway.

1. (-)-Limonene,NADPH:oxygen oxidoreductase (6-hydroxylating), EC 1.14.13.48
   Limonene + NADPH + O2 + H+ -> (-)-trans-Carveol + H2O + NADP  (cytosol)
   Genes: ag:AAC25032

2. Carveol Dehydrogenase, EC 1.1.1.243
   NADP + (-)-trans-Carveol <-> Carvol + NADPH + H+  (cytosol)
   Genes: ag:AAC25032

3. (-)-Limonene,NADPH:oxygen oxidoreductase (7-hydroxylating), EC 1.14.13.49
   NADPH + O2 + H+ + Limonene -> Perillyl alcohol + H2O + NADP  (cytosol)
   Genes: ag:AAC25032

4. Geranyl-Diphosphate Diphosphate-Lyase [Cyclizing, (-)-Endo-Fenchol-Forming], EC 4.2.3.10
   H2O + Geranyldiphosphate <-> Fenchyl alcohol + PPi + H+  (cytosol)